Capnocytophaga_2 (cgj-tang/MAMBO_MCMC_run): Phenylalanine, tyrosine and tryptophan biosynthesis
Organism: an organism or community that the file does not name
13 reactions and 12 genes.
The model file names no subsystems; reactions are grouped by the subsystem or pathway that their identifiers have in BiGG, VMH, KEGG or MetaCyc, so a group may be only a fragment of its pathway.

1. Phosphoenolpyruvate:D-erythrose-4-phosphate, EC 2.5.1.54, 4.1.2.15
   H2O + Phosphoenolpyruvate + D-Erythrose4-phosphate → Phosphate + H+ + DAHP  (cytosol_0)
   Genes: (kb|g.2244.peg.2180) and unknown genes

2. 3-Dehydroquinate hydro-lyase, EC 4.2.1.10
   5-Dehydroquinate → H2O + 3-Dehydroshikimate  (cytosol_0)
   Genes: kb|g.2244.peg.2341

3. Shikimate:NADP+ 5-oxidoreductase, EC 1.1.1.25, 1.1.1.282
   NADP + Shikimate ⇌ NADPH + H+ + 3-Dehydroshikimate  (cytosol_0)
   Genes: kb|g.2244.peg.1052

4. ATP:shikimate 3-phosphotransferase, EC 2.7.1.71
   ATP + Shikimate ⇌ ADP + 3-phosphoshikimate  (cytosol_0)
   Genes: kb|g.2244.peg.1244

5. Phosphoenolpyruvate:3-phosphoshikimate, EC 2.5.1.19
   Phosphoenolpyruvate + 3-phosphoshikimate ⇌ Phosphate + H+ + 5-O--1-Carboxyvinyl-3-phosphoshikimate  (cytosol_0)
   Genes: kb|g.2244.peg.132

6. 5-O-(1-Carboxyvinyl)-3-phosphoshikimate phosphate-lyase, EC 4.2.3.5
   5-O--1-Carboxyvinyl-3-phosphoshikimate → Phosphate + H+ + Chorismate  (cytosol_0)
   Genes: kb|g.2244.peg.379

7. Chorismate pyruvate-lyase (amino-accepting), EC 4.1.3.27
   NH3 + Chorismate → H2O + Pyruvate + H+ + Anthranilate  (cytosol_0)
   Genes: (kb|g.2244.peg.1931) and (kb|g.2244.peg.1053)

8. N-(5-Phospho-D-ribosyl)anthranilate:pyrophosphate, EC 2.4.2.18
   Anthranilate + PRPP → PPi + N-5-phosphoribosyl-anthranilate  (cytosol_0)
   Genes: kb|g.2244.peg.1931

9. N-(5-Phospho-beta-D-ribosyl)anthranilate ketol-isomerase, EC 5.3.1.24
   N-5-phosphoribosyl-anthranilate ⇌ 1-(2-carboxyphenylamino)-1-deoxyribulose 5-phosphate  (cytosol_0)
   Genes: kb|g.2244.peg.1672

10. 1-(2-Carboxyphenylamino)-1-deoxy-D-ribulose-5-phosphate, EC 4.1.1.48
   H+ + 1-(2-carboxyphenylamino)-1-deoxyribulose 5-phosphate → H2O + CO2 + Indoleglycerol phosphate  (cytosol_0)
   Genes: kb|g.2244.peg.1187

11. (1S,2R)-1-C-(indol-3-yl)glycerol 3-phosphate, EC 4.1.2.8, 4.2.1.20
   Indoleglycerol phosphate ⇌ Glyceraldehyde3-phosphate + indol  (cytosol_0)
   Genes: (kb|g.2244.peg.1444) and (kb|g.2244.peg.1325)

12. L-Serine hydro-lyase (adding indoleglycerol-phosphate), EC 4.2.1.122, 4.2.1.20
   L-Serine + indol → H2O + L-Tryptophan  (cytosol_0)
   Genes: (kb|g.2244.peg.1444) and (kb|g.2244.peg.1325)

13. Chorismate pyruvate-lyase (amino-accepting), EC 4.1.3.27
   L-Glutamine + Chorismate → Pyruvate + L-Glutamate + H+ + Anthranilate  (cytosol_0)
   Genes: (kb|g.2244.peg.1931) and (kb|g.2244.peg.1053)

Genes: kb|g.2244.peg.2180, kb|g.2244.peg.1444, kb|g.2244.peg.1325, kb|g.2244.peg.1187, kb|g.2244.peg.2341, kb|g.2244.peg.1931, kb|g.2244.peg.1053, kb|g.2244.peg.379, kb|g.2244.peg.132, kb|g.2244.peg.1244, kb|g.2244.peg.1672, kb|g.2244.peg.1052